AGORA2 Streptococcus intermedius F0413: genome-scale metabolic model of Streptococcus intermedius F0413 (version 2.01)
AGORA2 reconstructs the metabolism of human-associated microbes: drafts from KBase/ModelSEED refined with the DEMETER pipeline (Heinken et al. 2023, PMID 36658342).

The model has 1249 reactions, 1235 metabolites and 786 genes. Metabolites by compartment: cytosol 1100, extracellular space 135.

Subsystems (reactions, genes):
- Exchange/demand reaction: 148, 123
- Transport, extracellular: 129, 103
- Glycerophospholipid metabolism: 129, 36
- Fatty acid synthesis: 111, 5
- Cell wall biosynthesis: 61, 37
- Nucleotide interconversion: 59, 40
- Glycolysis/gluconeogenesis: 29, 39
- Xenobiotics metabolism: 22, 14
- Pyrimidine synthesis: 22, 20
- Starch and sucrose metabolism: 20, 13
- Methionine and cysteine metabolism: 19, 29
- Folate metabolism: 19, 22
- Peptide metabolism: 18, 3
- Pyruvate metabolism: 17, 27
- Ubiquinone and other terpenoid-quinone biosynthesis: 16, 2
- Pentose phosphate pathway: 16, 19
- Aminosugar metabolism: 16, 21
- Flavonoid, isoflavonoid, and polyphenol metabolism: 16, 14
- Arginine and proline metabolism: 14, 15
- Pentose and glucuronate interconversions: 13, 15
- NAD metabolism: 13, 15
- CoA synthesis: 12, 11
- Galactose metabolism: 12, 19
- Reactions with no subsystem: 12, 11
- Phenylalanine metabolism: 12, 17
- Pyrimidine catabolism: 11, 16
- Purine synthesis: 11, 11
- Purine catabolism: 10, 13
- Vitamin B12 metabolism: 10, 2
- Glycine, serine, alanine, and threonine metabolism: 10, 12
- Fructose and mannose metabolism: 10, 17
- Propanoate metabolism: 9, 14
- Valine, leucine, and isoleucine metabolism: 9, 5
- Glutamate metabolism: 8, 9
- Glutathione metabolism: 8, 9
- Lysine metabolism: 7, 7
- Vitamin B6 metabolism: 7, 6
- Tryptophan metabolism: 7, 5
- Plant polysaccharide degradation: 7, 6
- Alanine and aspartate metabolism: 7, 8
- Urea cycle: 6, 5
- Sulfur metabolism: 6, 14
- N-glycan degradation: 6, 5
- Heme synthesis: 6, 2
- Squalene and cholesterol synthesis: 6, 13
- Miscellaneous: 6, 8
- Inositol phosphate metabolism: 6, 4
- Tyrosine metabolism: 5, 11
- Sphingolipid metabolism: 5, 4
- Cholesterol metabolism: 5, 4
- Vitamin B2 metabolism: 5, 9
- O-glycan degradation: 5, 2
- Terpenoid backbone biosynthesis: 5, 2
- Thiamine metabolism: 5, 11
- Beta-alanine metabolism: 4, 6
- Fatty acid oxidation: 4, 7
- Butanoate metabolism: 4, 3
- Nucleotide salvage pathway: 4, 6
- Ascorbate and aldarate metabolism: 4, 4
- Histidine metabolism: 4, 6
- Citric acid cycle: 4, 5
- Vitamin A metabolism: 4, 7
- Tetrahydrobiopterin metabolism: 3, 2
- Others: 3, 7
- Bile acid metabolism: 3, 3
- Glyoxylate and dicarboxylate metabolism: 3, 6
- Nucleotide sugar metabolism: 3, 6
- Lipopolysaccharide biosynthesis: 3, 5
- Atrazine degradation: 2, 4
- C5-branched dibasic acid metabolism: 2, 3
- Drug metabolism: 2, 2
- tRNA Charging: 2, 1
- Geraniol degradation: 2, 4
- Histone phosphorylation: 2, 4
- Limonene and pinene degradation: 2, 2
- Unassigned: 2, 5
- ROS detoxification: 2, 3
- Taurine and hypotaurine metabolism: 2, 2
- Carbon fixation pathways in prokaryotes: 1, 1
- Aminobenzoate degradation: 1, 1
- Steroid metabolism: 1, 1
- Biotin metabolism: 1, 4
- Toluene degradation: 1, 1
- Glycosphingolipid metabolism: 1, 3
- Arachidonic acid metabolism: 1, 1
- N-glycan metabolism: 1, 0
- Biosynthesis of siderophore group nonribosomal peptides: 1, 4
- Primary amine metabolism: 1, 2
- Cyanoamino acid metabolism: 1, 2
- Oxidative phosphorylation: 1, 2
- Carbon fixation in photosynthetic organisms: 1, 2
- Selenoamino acid metabolism: 1, 4
- CoA catabolism: 1, 1
- Bile acid synthesis: 1, 3